Klebsiella_variicola_Metacyc (JunGeng/Microbiota-D3): chitin degradation to ethanol
Organism: Klebsiella variicola
4 reactions and 7 genes.

1. alcohol dehydrogenase;ethanol dehydrogenase;NAD-dependent alcohol dehydrogenase;ethanol:NAD+ oxidoreductase, EC 1.1.1.1
   ethanol + NAD+ <=> acetaldehyde + NADH + H+  (system)
   Genes: WP_002906221.1 or WP_008804411.1 or WP_023297000.1

2. acetyl-coA synthetase;acetate:CoA ligase (AMP-forming);acetyl CoA synthetase;acetyl-CoA synthetase (AMP-forming), EC 6.2.1.1
   acetate + ATP + CoA => acetyl-CoA + AMP + diphosphate  (system)
   Genes: WP_040971109.1

3. malate synthase;malate synthase G;Malate synthase G GlcB;malate synthase A, EC 2.3.3.9
   acetyl-CoA + glyoxylate + H2O => CoA + (S)-malate + H+  (system)
   Genes: WP_040971035.1

4. malic enzyme (NAD);malate dehydrogenase;malate dehydrogenase, NAD-requiring;NAD+-dependent malate dehydrogenase, EC 1.1.1.38
   (S)-malate + NAD+ => CO2 + NADH + pyruvate  (system)
   Genes: WP_008804752.1 or WP_012541252.1